Bacteroides sp. 2_1_22 (cgj-tang/MAMBO_MCMC_run), a genome-scale metabolic model of Bacteroides sp.: subsystems with one or two reactions
The model file names no subsystems; reactions are grouped by the subsystem or pathway that their identifiers have in BiGG, VMH, KEGG or MetaCyc, so a group may be only a fragment of its pathway.

Aminobenzoate degradation
- 4-nitrophenyl phosphate(2-) + H2O => H+ + phosphate + 4-Hydroxynitrobenzene, p-Nitrophenol in the cytosol. 4-Nitrophenyl phosphate phosphohydrolase (EC 3.1.3.1, 3.1.3.2, 3.1.3.41), encoded by 0000000.0.peg.1092 [g16] or (0000000.0.peg.3161 [g17] and 0000000.0.peg.3162 [g18]) or 0000000.0.peg.3645 [g19] or 0000000.0.peg.518 [g20].

Murein Recycling
- N-acetyl-D-glucosamine + ATP => N-acetyl-D-glucosamine 6-phosphate(2-) + ADP + H+ in the cytosol. N-acetylglucosamine kinase (EC 2.7.1.59), no gene assigned.

Energy Production and Conversion
- H+ + pyruvate + Thiamine diphosphate => CO2 + Hydroxy ethyl Thiamin diphosphate in the cytosol. pyruvatethiamin diphosphate acetaldehydetransferase (EC 2.2.1.6), encoded by 469588.3.peg.1542 [g35] and 469588.3.peg.1543 [g36].

Amino Acid Metabolism
- (S)-2-Acetolactate + Thiamine diphosphate <=> Hydroxy ethyl Thiamin diphosphate + pyruvate in the cytosol. 2-Acetolactate pyruvate-lyase (carboxylating) (EC 2.2.1.6), encoded by 469588.3.peg.1542 [g35] and 469588.3.peg.1543 [g36].
- N(2)-acetyl-L-ornithine + L-glutamate(1-) <=> N-acetyl-L-glutamate(2-) + Ornithine in the cytosol. ornithine transacetylase (EC 2.3.1.35), encoded by 469588.3.peg.115 [g554].

UREA CYCLE
- N(2)-acetyl-L-ornithine + H2O <=> acetate + Ornithine in the cytosol. Acetylornithine deacetylase, reversible (EC 3.5.1.14, 3.5.1.16), encoded by 0000000.0.peg.115 [g42].

Selenoamino acid metabolism
- Adenylylselenate + ATP => 3'-Phosphoadenylylselenate + ADP + H+ in the cytosol. adenylyl-selenate kinase (EC 2.7.1.25), encoded by 469588.3.peg.2754 [g59].

Aminosugars metabolism
- N,N-diacetylchitobiose + H2O <=> 2 N-acetyl-D-glucosamine in the cytosol. Hexosaminidase (EC 3.2.1.52), encoded by 0000000.0.peg.1602 [g69] or (0000000.0.peg.1680 [g70] and 0000000.0.peg.1681 [g71]) or (0000000.0.peg.2803 [g72] and 0000000.0.peg.2804 [g73]) or 0000000.0.peg.347 [g74] or 0000000.0.peg.3590 [g75] or 0000000.0.peg.4138 [g76] or 0000000.0.peg.4190 [g77] or 0000000.0.peg.4551 [g78] or 0000000.0.peg.466 [g79].
- UDP-N-acetyl-alpha-D-glucosamine(2-) <=> UDP-N-acetyl-D-galactosamine(2-) in the cytosol. UDP-N-acetylglucosamine 4-epimerase (EC 5.1.3.7), encoded by 0000000.0.peg.1915 [g718] or 0000000.0.peg.2416 [g719] or 0000000.0.peg.2875 [g720] or 0000000.0.peg.3786 [g721].

Thiamine metabolism
- 5-amino-1-(5-phospho-D-ribosyl)imidazole + H2O => 4-Amino-5-hydroxymethyl-2-methylpyrimidine + glycolaldehyde + 0.5 O2 + phosphate in the cytosol. 4-amino-5-hydroxymethyl-2-methylpyrimidine synthetase, encoded by 0000000.0.peg.1945 [g80].
- ATP + Thiamin => AMP + H+ + Thiamine diphosphate in the cytosol. Thiamin pyrophosphokinase (EC 2.7.6.2) (EC 4.2.3.1), encoded by 0000000.0.peg.1214 [g702].

Redox Metabolism
- formaldehyde + H2O + NAD+ => Formate + 2 H+ + NADH in the cytosol. aldehyde dehydrogenase (formaldehyde, NAD) (EC 1.2.1.46), no gene assigned.
- 2 H+ [cytosol] + Menaquinol 8 [cytosol] + 0.5 O2 [cytosol] => H2O [cytosol] + 2 H+ [extracellular] + Menaquinone 8 [cytosol]. cytochrome oxidase bd (menaquinol-8: 2 protons) (EC 1.10.3.12), encoded by (0000000.0.peg.2917 [g202] and 0000000.0.peg.2918 [g203]) or 0000000.0.peg.636 [g204].

Phenylalanine, tyrosine and tryptophan biosynthesis
- chorismate + Ammonium => anthranilate + H2O + H+ + pyruvate in the cytosol. anthranilate synthase 2 (EC 4.1.3.27), encoded by 469588.3.peg.1807 [g105] and 469588.3.peg.1808 [g106].
- N-(5-Phospho-D-ribosyl)anthranilate <=> 1-(2-Carboxyphenylamino)-1-deoxy-D-ribulose 5-phosphate in the cytosol. phosphoribosylanthranilate isomerase (EC 5.3.1.24), encoded by 469588.3.peg.1804 [g615].

Plant polysaccharide degradation
- Arabinotriose + 2 H2O => 3 L-arabinose in the extracellular. arabinotriose arabinosidase (EC 3.2.1.55), encoded by 0000000.0.peg.1126 [g113] or 0000000.0.peg.2698 [g114] or 0000000.0.peg.2706 [g115] or 0000000.0.peg.548 [g116].
- H2O + Stachyose <=> D-Galactose + Raffinose in the cytosol. a-galactosidase (stachyose) (EC 3.2.1.22), encoded by 0000000.0.peg.205 [g313] or (0000000.0.peg.571 [g314] and 0000000.0.peg.572 [g315]) or 0000000.0.peg.731 [g316] or 0000000.0.peg.761 [g317] or 0000000.0.peg.860 [g318].

Urea cycle/amino group metabolism
- L-argininium(1+) + H2O => Ornithine + Urea in the cytosol. arginase (EC 3.5.3.1), encoded by 0000000.0.peg.3407 [g119].

Nitrogen metabolism
- Carbamate + 2 H+ <=> CO2 + Ammonium in the cytosol. carbamate hydro-lyase (EC 4.2.1.104), no gene assigned.
- CO2 + H2O <=> H+ + Bicarbonate in the cytosol. carboxylic acid dissociation (EC 4.2.1.1), encoded by 0000000.0.peg.4319 [g372].

Alternate Carbon and Nitrogen source, Amines and Polyamines Metabolism
- Choline sulfate + H2O => Choline + H+ + sulfate in the cytosol. Choline sulfate sulfohydrolase (EC 3.1.6.6), encoded by 0000000.0.peg.280 [g184] or 0000000.0.peg.3634 [g185].

Porphyrin and chlorophyll metabolism
- ATP + Cob(I)yrinate a,c diamide + H+ => Adenosyl cobyrinate diamide + triphosphate(5-) in the cytosol. cob(I)yrinic acid a,c-diamide adenosyltransferase (EC 2.5.1.17), encoded by 0000000.0.peg.857 [g174].
- 4 Fe2+ + 4 H+ + O2 => 4 Fe3+ + 2 H2O in the cytosol. ferroxidase (EC 1.16.3.1), encoded by 0000000.0.peg.2455 [g287].

Pyrimidine metabolism
- dCMP + H2O + H+ <=> dUMP + Ammonium in the cytosol. dCMP deaminase (EC 3.5.4.12), encoded by 0000000.0.peg.3539 [g217].
- ITP(3-) + Uridine => H+ + IDP(3-) + UMP in the cytosol. Uridine kinase (ITP:Uridine) (EC 3.2.1.18), encoded by 0000000.0.peg.2572 [g206] or 0000000.0.peg.4098 [g207].

Glyoxylate and dicarboxylate metabolism
- 4-hydroxy-2-oxoglutarate(2-) <=> glyoxylate + pyruvate in the cytosol. 2-dehydro-3-deoxy-phosphogluconate aldolase (EC 4.1.2.14), encoded by 0000000.0.peg.1588 [g220].
- glycolate + NAD+ <=> glyoxylate + H+ + NADH in the cytosol. Glycolate dehydrogenase (NAD) (EC 1.1.1.26), no gene assigned.

Folate biosynthesis
- Dihydroneopterin => 2-Amino-4-hydroxy-6-hydroxymethyl-7,8-dihydropteridine + glycolaldehyde in the cytosol. dihydroneopterin aldolase (EC 4.1.2.25), encoded by 0000000.0.peg.1421 [g230].
- 2-Amino-4-hydroxy-6-hydroxymethyl-7,8-dihydropteridine + 4-Aminobenzoate => Dihydropteroate + H2O in the cytosol. dihydropteroate synthase (EC 2.5.1.15), encoded by 0000000.0.peg.1130 [g236].

Riboflavin metabolism
- GTP + 3 H2O => 2,5-Diamino-6-hydroxy-4-(5-phosphoribosylamino)-pyrimidine + Formate + 2 H+ + Diphosphate in the cytosol. GTP cyclohydrolase II (EC 3.5.4.25), encoded by 0000000.0.peg.4657 [g215].
- 2,5-Diamino-6-hydroxy-4-(5-phosphoribosylamino)-pyrimidine + H2O + H+ => 5-Amino-6-(5-phosphoribosylamino)uracil + Ammonium in the cytosol. diaminohydroxyphosphoribosylaminopyrimidine deaminase (EC 3.5.4.26), encoded by 0000000.0.peg.1072 [g111] or 0000000.0.peg.2889 [g112].

Fatty Acid Degradation
- ATP + CoA + tetradecanoate (n-C14:0) <=> AMP + Diphosphate + Tetradecanoyl-CoA (n-C14:0CoA) in the cytosol. fatty-acid--CoA ligase (tetradecanoate) (EC 6.2.1.3), encoded by 0000000.0.peg.107 [g270] or 0000000.0.peg.1415 [g271] or 0000000.0.peg.1965 [g272] or 0000000.0.peg.2837 [g273] or 0000000.0.peg.839 [g274].

Galactose metabolism
- H2O + Raffinose => D-Galactose + Sucrose in the cytosol. Raffinose galactohydrolase (EC 3.2.1.22), encoded by 0000000.0.peg.205 [g313] or (0000000.0.peg.571 [g314] and 0000000.0.peg.572 [g315]) or 0000000.0.peg.731 [g316] or 0000000.0.peg.761 [g317] or 0000000.0.peg.860 [g318].
- ATP + D-Galactose => ADP + (2R,3R,4S,5R,6R)-3,4,5-trihydroxy-6-(hydroxymethyl)oxan-2-yl phosphate + H+ in the cytosol. galactokinase (EC 2.7.1.6), encoded by 0000000.0.peg.2709 [g309].

Purine synthesis
- ATP + Glycine + 5-Phospho-beta-D-ribosylamine => ADP + N1-(5-Phospho-D-ribosyl)glycinamide + H+ + phosphate in the cytosol. phosphoribosylglycinamide synthetase (EC 6.3.4.13), encoded by 469588.3.peg.396 [g614].
- 10-Formyltetrahydrofolate + N1-(5-Phospho-D-ribosyl)glycinamide => N2-Formyl-N1-(5-phospho-D-ribosyl)glycinamide + H+ + 5,6,7,8-Tetrahydrofolate in the cytosol. phosphoribosylglycinamide formyltransferase, irreversible (EC 2.1.2.2), encoded by 469588.3.peg.1988 [g322] or 469588.3.peg.266 [g323].

Glycine, serine and threonine metabolism
- Glycine + H+ + Lipoylprotein => S-Aminomethyldihydrolipoylprotein + CO2 in the cytosol. glycine-cleavage complex (EC 1.4.4.2), encoded by 0000000.0.peg.2980 [g325].

One carbon pool by folate
- S-Aminomethyldihydrolipoylprotein + 5,6,7,8-Tetrahydrofolate => Dihydrolipolprotein + 5,10-Methylenetetrahydrofolate + Ammonium in the cytosol. glycine cleavage complex (EC 2.1.2.10), encoded by 0000000.0.peg.2193 [g326] and 0000000.0.peg.4150 [g327].

Peptidoglycan biosynthesis
- ATP + Ammonium + Undecaprenyl-diphospho-N-acetylmuramoyl-(N-acetylglucosamine)-L-ala-D-glu-meso-2,6-diaminopimeloyl-D-ala-D-ala => ADP + H+ + phosphate + Undecaprenyl-diphospho-N-acetylmuramoyl-(N-acetylglucosamine)-L-alanyl-D-glutaminyl-meso-2,6-diaminopimeloyl-D-alanyl-D-alanine in the cytosol. glutamine synthetase (uaagmda) (EC 6.3.1.2), encoded by 0000000.0.peg.2071 [g337].

Alternate Carbon and Nitrogen source, Dipeptide Metabolism
- Glycylphenylalanine + H2O <=> Glycine + L-phenylalanine in the cytosol. hydrolysis of glycylphenylalanine (EC 3.4.11.2, 3.4.13), encoded by 0000000.0.peg.1932 [g87] or 0000000.0.peg.3235 [g88] or 0000000.0.peg.4121 [g89] or 0000000.0.peg.4545 [g90] or 0000000.0.peg.931 [g91].

Amino acids and related molecules
- 2-Oxoglutarate + L-Histidinol phosphate <=> L-glutamate(1-) + 3-(Imidazol-4-yl)-2-oxopropyl phosphate in the cytosol. Histidinol-phosphate aminotransferase (EC 2.6.1.9), encoded by 469588.3.peg.255 [g401] or 469588.3.peg.2590 [g402].

Central Metabolism
- myo-inositol + NAD+ => 2-Inosose + H+ + NADH in the cytosol. inositol 2 dehydrogenase (EC 1.1.1.18), encoded by (0000000.0.peg.1409 [g409] and 0000000.0.peg.1410 [g410]) or 0000000.0.peg.29 [g411].
- ATP + phosphate + pyruvate => AMP + H+ + Phosphoenolpyruvate + Diphosphate in the cytosol. Pyruvate,phosphate dikinase. (EC 2.7.9.1), encoded by 0000000.0.peg.1938 [g611].

Phenylalanine metabolism
- L-Arogenate + Oxaloacetate <=> L-aspartate(1-) + Prephenate in the cytosol. L-arogenate:2-oxoglutarate aminotransferase (EC 2.6.1.57), encoded by 469588.3.peg.3148 [g139].

Methylglyoxal Metabolism
- Dihydroxyacetone phosphate => methylglyoxal + phosphate in the cytosol. methylglyoxal synthase (EC 4.2.3.3), encoded by 0000000.0.peg.1420 [g490] or (0000000.0.peg.3408 [g491] and 0000000.0.peg.3409 [g492]).
- Reduced glutathione + methylglyoxal => (R)-S-lactoylglutathionate(1-) in the cytosol. lactoylglutathione lyase (EC 4.4.1.5), encoded by 0000000.0.peg.4042 [g457].

Tyrosine metabolism
- L-Arogenate + NAD+ <=> CO2 + NADH + L-tyrosine in the cytosol. Arogenate dehydrogenase (NAD+) (EC 1.3.1.43), encoded by 469588.3.peg.3146 [g461].

Anaplerotic Reactions
- (S)-malate(2-) + NADP+ => CO2 + NADPH + pyruvate in the cytosol. malic enzyme (NADP) (EC 1.1.1.40), encoded by 0000000.0.peg.1674 [g480].

Propanoate metabolism
- Succinyl-CoA <=> (R)-methylmalonyl-CoA(5-) in the cytosol. Methylmalonyl-CoA mutase (EC 5.4.99.2), encoded by 0000000.0.peg.1519 [g500] and 0000000.0.peg.1520 [g501].

Oxidoreduction of electron transfer metabolites
- 4.5 H+ [cytosol] + NADH [cytosol] + Ubiquinone-8 [cytosol] => 3.5 H+ [extracellular] + NAD+ [cytosol] + Ubiquinol-8 [cytosol]. NADH dehydrogenase (ubiquinone-8 & 3.5 protons) (EC 1.6.5.3), encoded by 0000000.0.peg.3248 [g509] and 0000000.0.peg.3249 [g510] and 0000000.0.peg.3250 [g511] and 0000000.0.peg.3251 [g512] and 0000000.0.peg.3252 [g513] and 0000000.0.peg.3253 [g514] and 0000000.0.peg.3254 [g515] and 0000000.0.peg.3255 [g516] and 0000000.0.peg.3256 [g517] and 0000000.0.peg.3257 [g518].

Nucleotides and nucleic acids
- dTTP + NAD+ => dTDP + H+ + NADP+ in the cytosol. NAD kinase (dTTP) (EC 2.7.1.23), encoded by 0000000.0.peg.3130 [g519].

Nicotinate and nicotinamide metabolism
- H+ + Nicotinate + 5-Phospho-alpha-D-ribose 1-diphosphate => Nicotinate D-ribonucleotide + Diphosphate in the cytosol. NAPRTase (EC 6.3.4.21), encoded by 0000000.0.peg.1787 [g521].

Purine metabolism
- ATP + IDP(3-) <=> ADP + ITP(3-) in the cytosol. nucleoside-diphosphate kinase (ATP:IDP) (EC 2.7.4.6), encoded by 0000000.0.peg.3138 [g526].

Vitamin B2 metabolism
- H2O + NMN => phosphate + N-Ribosylnicotinamide in the cytosol. 5-nucleotidase (dTMP) (EC 3.1.3.35, 3.1.3.5, 3.1.3.89), encoded by 0000000.0.peg.2827 [g2] or (0000000.0.peg.4136 [g535] and 0000000.0.peg.4137 [g536]).

Nitrate Reduction Pathway
- 6 Ferricytochrome c + 2 H2O + Ammonium <=> 6 Ferrocytochrome C + 8 H+ + Nitrite in the cytosol. Cytochrome c nitrite reductase (EC 1.7.2.2), encoded by 0000000.0.peg.3849 [g540] or 0000000.0.peg.3883 [g541].

Pyrimidine synthesis
- Orotate + 5-Phospho-alpha-D-ribose 1-diphosphate => Orotidine 5'-phosphate + Diphosphate in the cytosol. Orotidine-5'-phosphate pyrophosphate phosphoribosyltransferase (EC 2.4.2.10), encoded by 469588.3.peg.1069 [g555].
- dTTP + Uridine => dTDP + H+ + UMP in the cytosol. uridine kinase (dTTP:Uridine) (EC 2.7.1.48), no gene assigned.

TCA cycle
- ATP + Bicarbonate + pyruvate => ADP + H+ + Oxaloacetate + phosphate in the cytosol. pyruvate carboxylase (EC 6.4.1.1), encoded by 0000000.0.peg.612 [g26].

Gluconeogenesis
- H+ + lipoamide + pyruvate => S-Acetyldihydrolipoamide + CO2 in the cytosol. pyruvate dehydrogenase (lipoamide) (EC 1.2.4.1), no gene assigned.
- S-Acetyldihydrolipoamide + CoA <=> Acetyl-CoA + dihydrolipoamide in the cytosol. pyruvate dehydrogenase (dihydrolipoamide) reversible (EC 2.3.1.12), encoded by 0000000.0.peg.2651 [g47].

CoA Biosynthesis
- D-4'-Phosphopantothenate + ATP + L-cysteine => N-((R)-4-Phosphopantothenoyl)-L-cysteine + AMP + H+ + Diphosphate in the cytosol. phosphopantothenate-cysteine ligase (EC 3.1.3.4), encoded by 0000000.0.peg.3797 [g609].

Raffinose Metabolism
- H2O + Raffinose => D-Fructose + Melibiose in the cytosol. raffinose hydrolyzing enzyme (EC 3.2.1.26), encoded by 0000000.0.peg.4255 [g288].

LIPOATE METABOLISM
- ATP + Lipoate <=> lipoyl-AMP(1-) + Diphosphate in the cytosol. RE1944 (EC 2.3.1.65), encoded by 0000000.0.peg.2650 [g644].

Nucleotides
- ATP + H+ + sulfate => 5'-adenylyl sulfate(2-) + Diphosphate in the cytosol. sulfate adenylyltransferase (EC 2.7.7.4), encoded by 0000000.0.peg.2755 [g653] and 0000000.0.peg.2756 [g654].

ROS Detoxification
- 2 H+ + 2 superoxide => Hydrogen peroxide + O2 in the cytosol. superoxide dismutase (EC 1.15.1.1), encoded by 0000000.0.peg.1950 [g667].

Cell wall
- 45 UDP-N-acetyl-D-galactosamine(2-) + 45 UDP-D-glucuronate <=> 45 H+ + teichuronic acid (GlcA + GalNac, 45 repeating unit) + 45 UDP + 45 UMP in the cytosol. teichuronic acid n=45 unlinked GalNAc-GlcA repeated, encoded by 0000000.0.peg.1896 [g687].

Cofactor and Prosthetic Group Metabolism
- Hydrogen peroxide + Reduced thioredoxin => 2 H2O + Oxidized thioredoxin in the cytosol. hydrogen peroxide reductase (thioredoxin) (EC 1.11.1.7), encoded by 0000000.0.peg.1363 [g688] or 0000000.0.peg.1784 [g689] or 0000000.0.peg.1959 [g690] or 0000000.0.peg.2609 [g691] or 0000000.0.peg.3591 [g692] or 0000000.0.peg.3913 [g693].

Sulfur metabolism
- H+ + NADPH + Oxidized thioredoxin <=> NADP+ + Reduced thioredoxin in the cytosol. Thioredoxin reductase (EC 1.8.1.9), encoded by 0000000.0.peg.3589 [g709].

Tryptophan metabolism
- C-(3-Indolyl)-glycerol 3-phosphate <=> Glyceraldehyde 3-phosphate + Indole in the cytosol. (1S,2R)-1-C-(indol-3-yl)glycerol 3-phosphate (EC 4.2.1.20), encoded by 469588.3.peg.1803 [g711] and 469588.3.peg.1809 [g712].
- Indole + L-serine <=> H2O + L-tryptophan in the cytosol. Tryptophan synthase (indole), reversible (EC 4.2.1.20), encoded by 469588.3.peg.1803 [g711] and 469588.3.peg.1809 [g712].

Ubiquinone Biosynthesis
- 2-Octaprenyl-6-methoxy-1,4-benzoquinone + S-Adenosyl-L-methionine => 2-Octaprenyl-3-methyl-6-methoxy-1,4-benzoquinone + S-Adenosyl-L-homocysteine + H+ in the cytosol. URFGTT (EC 2.1.1.-), encoded by 0000000.0.peg.2127 [g100] or 0000000.0.peg.3512 [g101].